Ubiquinone and other terpenoid-quinone biosynthesis in Enterococcus faecalis OG1X
Subsystem of AGORA2 Enterococcus faecalis OG1X, a genome-scale metabolic model of Enterococcus faecalis OG1X, version 2.01. It holds 25 reactions and 11 genes.

reaction | equation | compartment | EC | gene rule | PMID
Chorismate pyruvate lyase | chorismate -> 4-hydroxybenzoate + Pyruvate | cytosol | 4.1.3.40 | - | -
Hydroxybenzoate octaprenyltransferase | 4-hydroxybenzoate + all-trans-Octaprenyl diphosphate -> 3-Octaprenyl-4-hydroxybenzoate + Diphosphate | cytosol | 2.5.1.39 | - | -
Octaprenyl-hydroxybenzoate decarboxylase | 3-Octaprenyl-4-hydroxybenzoate + proton -> 2-Octaprenylphenol + Carbon dioxide | cytosol | 4.1.1.- | WP_002413445.1 | -
2-Octaprenylphenol hydroxylase (anaerobic) | 2-Octaprenylphenol + 2 ATP + 3 Water + Nicotinamide adenine dinucleotide -> 2-Octaprenyl-6-hydroxyphenol + 2 ADP + 3 proton + Nicotinamide adenine dinucleotide - reduced + 2 hydrogenphosphate | cytosol | - | - | -
2-octaprenyl-6-hydroxyphenol methylase | 2-Octaprenyl-6-hydroxyphenol + S-Adenosyl-L-methionine -> 2-Octaprenyl-6-methoxyphenol + S-Adenosyl-L-homocysteine + proton | cytosol | 2.1.1.222, 2.1.1.64 | - | -
2-octaprenyl-6-methoxyphenol hydroxylase (anaerobic) | 2-Octaprenyl-6-methoxyphenol + 2 ATP + 3 Water + Nicotinamide adenine dinucleotide -> 2-Octaprenyl-6-methoxy-1,4-benzoquinol + 2 ADP + 3 proton + Nicotinamide adenine dinucleotide - reduced + 2 hydrogenphosphate | cytosol | 1.14.13.- | - | -
2-Octaprenyl-6-methoxy-benzoquinol methylase | 2-Octaprenyl-6-methoxy-1,4-benzoquinol + S-Adenosyl-L-methionine -> 2-Octaprenyl-3-methyl-6-methoxy- 1,4-benzoquinol + S-Adenosyl-L-homocysteine + proton | cytosol | 2.1.1.201 | - | -
2-Octaprenyl-3-methyl-6-methoxy-1,4-benzoquinol hydroxylase (anaerobic) | 2-Octaprenyl-3-methyl-6-methoxy- 1,4-benzoquinol + 2 ATP + 3 Water + Nicotinamide adenine dinucleotide -> 2-Octaprenyl-3-methyl-5-hydroxy-6-methoxy-1,4-benzoquinol + 2 ADP + 3 proton + Nicotinamide adenine dinucleotide - reduced + 2 hydrogenphosphate | cytosol | 1.14.13.- | - | -
3-Dimethylubiquinonol 3-methyltransferase | 2-Octaprenyl-3-methyl-5-hydroxy-6-methoxy-1,4-benzoquinol + S-Adenosyl-L-methionine -> S-Adenosyl-L-homocysteine + proton + Ubiquinol-8 | cytosol | 2.1.1.64 | - | -
S-adenosylmethione,2-demthylmenaquinone methyltransferase (menaquinone 7) | S-Adenosyl-L-homocysteine + Menaquinol 7 + Nicotinamide adenine dinucleotide phosphate -> 2-Demethylmenaquinone 7 + S-Adenosyl-L-methionine + Nicotinamide adenine dinucleotide phosphate - reduced | cytosol | - | - | -
1,4-dihydroxy-2-naphthoate polyprenyltransferase | 2-Demethylmenaquinone 7 + Carbon dioxide + Nicotinamide adenine dinucleotide - reduced + Diphosphate -> 1,4-Dihydroxy-2-naphthoate + all-trans-Heptaprenyl diphosphate + Nicotinamide adenine dinucleotide | cytosol | 2.5.1.74 | - | -
1,4-dihydroxy-2-naphthoate octaprenyltransferase (EC 2.5.1.74) | 1,4-Dihydroxy-2-naphthoate + Phytyl diphosphate <-> Carbon dioxide + Demethylphylloquinone + proton + Diphosphate | cytosol | 2.5.1.74 | WP_002360016.1 | -
1,4-dihydroxy-2-naphthoate octaprenyltransferase | 1,4-Dihydroxy-2-naphthoate + all-trans-Octaprenyl diphosphate -> 2-Demethylmenaquinone 8 + Carbon dioxide + proton + Diphosphate | cytosol | - | 1027372.3.344.peg | -
S-adenosylmethione:2-demthylmenaquinone methyltransferase (menaquinone 8) | 2-Demethylmenaquinone 8 + S-Adenosyl-L-methionine <-> S-Adenosyl-L-homocysteine + proton + Menaquinone 8 | cytosol | - | - | -
1,4-dihydroxy-2-naphthoate octaprenyltransferase | 1,4-Dihydroxy-2-naphthoate + proton + all-trans-Octaprenyl diphosphate -> 2-Demethylmenaquinol 8 + Carbon dioxide + Diphosphate | cytosol | 2.5.1.74 | WP_002360016.1 | -
S-adenosylmethione:2-demthylmenaquinole methyltransferase (menaquinone 8) | 2-Demethylmenaquinol 8 + S-Adenosyl-L-methionine -> S-Adenosyl-L-homocysteine + proton + Menaquinol 8 | cytosol | 2.1.1.163 | - | -
2 succinyl 6 hydroxy 2 4 cyclohexadiene 1 carboxylate synthase | 2-Oxoglutarate + proton + Isochorismate <-> 2-Succinyl-6-hydroxy-2,4-cyclohexadiene-1-carboxylate + Carbon dioxide + Pyruvate | cytosol | 4.2.99.20, 2.2.1.9 | - | -
O-succinylbenzoate-CoA synthase | 2-Succinyl-6-hydroxy-2,4-cyclohexadiene-1-carboxylate -> Water + o-Succinylbenzoate | cytosol | 4.2.1.- | 1027372.3.665.peg or 1027372.3.843.peg | -
o-succinylbenzoate-CoA ligase | ATP + Coenzyme A + o-Succinylbenzoate -> AMP + Diphosphate + O-Succinylbenzoyl-CoA | cytosol | 6.2.1.26 | 1027372.3.669.peg | -
1,4-dihydroxy-2-naphthoyl-CoA synthase | proton + O-Succinylbenzoyl-CoA -> 1,4-Dihydroxy-2-naphthoyl-CoA + Water | cytosol | - | OG1X_RS06980 | -
1,4-dihydroxy-2-naphthoyl-CoA hydrolase | 1,4-Dihydroxy-2-naphthoyl-CoA + Water -> Coenzyme A + 1,4-Dihydroxy-2-naphthoate + proton | cytosol | - | - | -
naphthoate synthase | O-Succinylbenzoyl-CoA -> Coenzyme A + 1,4-Dihydroxy-2-naphthoate | cytosol | 4.1.3.36 | 1027372.3.670.peg | -
isochorismate synthase | chorismate <-> Isochorismate | cytosol | 5.4.99.6 | 1027372.3.668.peg | -
2-succinyl-5-enolpyruvyl-6-hydroxy-3-cyclohexene-1-carboxylic-acid synthase | 2-Oxoglutarate + proton + Isochorismate -> 2-Succinyl-5-enolpyruvyl-6-hydroxy-3-cyclohexene-1-carboxylate + Carbon dioxide | cytosol | 2.2.1.9 | 1027372.3.667.peg | -
2-succinyl-6-hydroxy-2,4-cyclohexadiene-1-carboxylate synthase | 2-Succinyl-5-enolpyruvyl-6-hydroxy-3-cyclohexene-1-carboxylate -> 2-Succinyl-6-hydroxy-2,4-cyclohexadiene-1-carboxylate + Pyruvate | cytosol | 4.2.99.20 | 1027372.3.666.peg | -

Genes: WP_002360016.1, 1027372.3.344.peg, OG1X_RS06980, 1027372.3.668.peg, 1027372.3.670.peg, WP_002413445.1, 1027372.3.667.peg, 1027372.3.666.peg, 1027372.3.669.peg, 1027372.3.665.peg, 1027372.3.843.peg